Pathway: Carbon fixation pathways in prokaryotes - Colwellia sp. Arc7-D
KEGG pathway cola00720
Organism: Colwellia sp. Arc7-D (Prokaryotes > Bacteria > other Gammaproteobacteria > Colwellia)
Genes are placed on KEGG's reference pathway by orthology. The organism may not use every step.
Only part of this genome's gene assignments is listed here.
Class: Metabolism > Energy metabolism

Reductive citrate cycle (Arnon-Buchanan cycle) (module M00173, partly present)
(1) Acetyl-CoA => Pyruvate. Reaction R01196 or R10866.
(2) Pyruvate => Phosphoenolpyruvate. ATP + Pyruvate + H2O <=> AMP + Phosphoenolpyruvate + Orthophosphate (R00199, EC 2.7.9.2). Catalysed by pyruvate, water dikinase: DBO93_08790.
(3) Phosphoenolpyruvate => Oxaloacetate. Orthophosphate + Oxaloacetate <=> H2O + Phosphoenolpyruvate + CO2 (R00345, EC 4.1.1.31). Catalysed by phosphoenolpyruvate carboxylase: DBO93_05540.
(4) Oxaloacetate => (S)-Malate. (S)-Malate + NAD+ <=> Oxaloacetate + NADH + H+ (R00342, EC 1.1.1.37). Catalysed by malate dehydrogenase: DBO93_16235.
(5) (S)-Malate <=> Fumarate. (S)-Malate <=> Fumarate + H2O (R01082, EC 4.2.1.2). Catalysed by fumarate hydratase, class I: DBO93_13345; fumarate hydratase, class II: aspA (DBO93_17045).
(6) Fumarate <=> Succinate. Quinone + Succinate <=> Hydroquinone + Fumarate (R02164, EC 1.3.5.1). Catalysed by succinate dehydrogenase flavoprotein subunit: DBO93_07330; succinate dehydrogenase iron-sulfur subunit: sdhB (DBO93_07335); succinate dehydrogenase cytochrome b subunit: sdhC (DBO93_07320); succinate dehydrogenase membrane anchor subunit: sdhD (DBO93_07325).
(7) Succinate => Succinyl-CoA. ATP + Succinate + CoA <=> ADP + Orthophosphate + Succinyl-CoA (R00405, EC 6.2.1.5). Catalysed by succinyl-CoA synthetase alpha subunit: DBO93_07355; succinyl-CoA synthetase beta subunit: DBO93_07350.
(8) Succinyl-CoA => 2-Oxoglutarate. Reaction R01197.
(9) 2-Oxoglutarate => Isocitrate. Isocitrate + NADP+ <=> 2-Oxoglutarate + CO2 + NADPH + H+ (R00267, EC 1.1.1.42). Catalysed by isocitrate dehydrogenase: DBO93_08845, DBO93_08850.
(10) Isocitrate => cis-Aconitate. Isocitrate <=> cis-Aconitate + H2O (R01900, EC 4.2.1.3). Catalysed by aconitate hydratase: acnA (DBO93_14650); aconitate hydratase 2 / 2-methylisocitrate dehydratase: DBO93_16025.
(11) cis-Aconitate => Citrate. Citrate <=> cis-Aconitate + H2O (R01325, EC 4.2.1.3). Catalysed by aconitate hydratase: acnA; aconitate hydratase 2 / 2-methylisocitrate dehydratase: DBO93_16025.
(12) Citrate => (3S)-Citryl-CoA. Reaction R01322.
(13) (3S)-Citryl-CoA => Oxaloacetate + Acetyl-CoA. Reaction R00354.

Further reactions
- Acetyl-CoA => Malonyl-CoA. ATP + Acetyl-CoA + HCO3- <=> ADP + Orthophosphate + Malonyl-CoA (R00742, EC 6.4.1.2). Catalysed by acetyl-CoA carboxylase, biotin carboxylase subunit: accC (DBO93_02510); acetyl-CoA carboxylase carboxyl transferase subunit alpha: DBO93_07095; acetyl-CoA carboxylase carboxyl transferase subunit beta: DBO93_04480; acetyl-CoA carboxylase biotin carboxyl carrier protein: DBO93_02515.
- Acetoacetyl-CoA => Acetyl-CoA. 2 Acetyl-CoA <=> CoA + Acetoacetyl-CoA (R00238, EC 2.3.1.9). Catalysed by acetyl-CoA C-acetyltransferase: DBO93_09050, DBO93_10890.
- Acetate => Acetyl-CoA. ATP + Acetate + CoA <=> AMP + Diphosphate + Acetyl-CoA (R00235, EC 6.2.1.1). Catalysed by acetyl-CoA synthetase: acs (DBO93_15580).
